Shewanella_baltica_S4_bc04_testmultiplegenomes (TheMEMOLab/SalmonMicrobialGenomeAtlas_SMGA): Heme synthesis
Organism: Shewanella baltica
9 reactions and 16 genes.

1. Ferrochelatase, Cytosol (FCLTc)
   Fe2+ + Protoporphyrin => 2 H+ + Protoheme  (cytosol)
   Genes: Shewanella_baltica_S4_bc04__testmultiplegenomes.RAST.CDS.4102 or Shewanella_baltica_S4_bc04__testmultiplegenomes.RAST.CDS.2418

2. Heme O synthase (HEMEOS), EC 2.5.1.-
   Farnesyl diphosphate + H2O + Protoheme => Heme O + Diphosphate  (cytosol)
   Genes: Shewanella_baltica_S4_bc04__testmultiplegenomes.RAST.CDS.5720 or Shewanella_baltica_S4_bc04__testmultiplegenomes.RAST.CDS.5719 or Shewanella_baltica_S4_bc04__testmultiplegenomes.RAST.CDS.5757

3. glutamate-1-semialdehyde aminotransferase (G1SAT), EC 5.4.3.8
   L-Glutamate 1-semialdehyde <=> 5-Amino-4-oxopentanoate  (cytosol)
   Genes: Shewanella_baltica_S4_bc04__testmultiplegenomes.RAST.CDS.4298 or Shewanella_baltica_S4_bc04__testmultiplegenomes.RAST.CDS.4299

4. Porphobilinogen Synthase (PPBNGS), EC 4.2.1.24
   2 5-Amino-4-oxopentanoate => 2 H2O + H+ + Porphobilinogen  (cytosol)
   Genes: Shewanella_baltica_S4_bc04__testmultiplegenomes.RAST.CDS.3312 or Shewanella_baltica_S4_bc04__testmultiplegenomes.RAST.CDS.5307

5. Hydroxymethylbilane Synthase (HMBS), EC 2.5.1.61, 4.3.1.8
   H2O + 4 Porphobilinogen => Hydroxymethylbilane + 4 Ammonium  (cytosol)
   Genes: Shewanella_baltica_S4_bc04__testmultiplegenomes.RAST.CDS.563

6. Uroporphyrinogen-Iii Synthase (UPP3S), EC 4.2.1.75
   Hydroxymethylbilane => H2O + Uroporphyrinogen III  (cytosol)
   Genes: Shewanella_baltica_S4_bc04__testmultiplegenomes.RAST.CDS.562

7. Uroporphyrinogen Decarboxylase (Uroporphyrinogen Iii) (UPPDC1), EC 4.1.1.37
   4 H+ + Uroporphyrinogen III => 4 CO2 + Coproporphyrinogen III  (cytosol)
   Genes: Shewanella_baltica_S4_bc04__testmultiplegenomes.RAST.CDS.633 or Shewanella_baltica_S4_bc04__testmultiplegenomes.RAST.CDS.634

8. Coproporphyrinogen Oxidase (O2 Required) (CPPPGO), EC 1.3.3.3
   Coproporphyrinogen III + 2 H+ + O2 => 2 CO2 + 2 H2O + Protoporphyrinogen IX  (cytosol)
   Genes: Shewanella_baltica_S4_bc04__testmultiplegenomes.RAST.CDS.107 or Shewanella_baltica_S4_bc04__testmultiplegenomes.RAST.CDS.106 or Shewanella_baltica_S4_bc04__testmultiplegenomes.RAST.CDS.108

9. uroporphyrinogen decarboxylase (uroporphyrinogen I) (UPPDC2b)
   UroporphyrinogenI + 4 H+ => 4 CO2 + Coproporphyrinogen I  (cytosol)
   Genes: Shewanella_baltica_S4_bc04__testmultiplegenomes.RAST.CDS.633 or Shewanella_baltica_S4_bc04__testmultiplegenomes.RAST.CDS.634